A KEGG organism pathway
Organism: Sugiyamaella lignohabitans (Eukaryotes > Fungi > Ascomycetes > Dipodascomycetes) (part 1 of 7)
The steps and any description are KEGG's general ones. This genome's genes are matched to them by orthology.

Reaction sequence 1:
1) Acetyl-[acyl-carrier protein] + Malonyl-[acyl-carrier protein] <=> Acetoacetyl-[acp]. Acetyl-[acyl-carrier protein] + Malonyl-[acyl-carrier protein] <=> Acetoacetyl-[acp] + CO2 + Acyl-carrier protein (R04355, EC 2.3.1.179, 2.3.1.86). Catalysed by fatty acid synthase subunit alpha, fungi type: FAS2 (AWJ20_164); 3-oxoacyl-[acyl-carrier-protein] synthase II: CEM1 (AWJ20_2838).
2) Acetoacetyl-[acp] <=> (3R)-3-Hydroxybutanoyl-[acyl-carrier protein]. (3R)-3-Hydroxybutanoyl-[acyl-carrier protein] + NADP+ <=> Acetoacetyl-[acp] + NADPH + H+ (R04533, EC 1.1.1.100, 2.3.1.86). Catalysed by 3-oxoacyl-[acyl-carrier protein] reductase: SPS19 (AWJ20_3114), SPS19 (AWJ20_3260); fatty acid synthase subunit alpha, fungi type: FAS2.
3) (3R)-3-Hydroxybutanoyl-[acyl-carrier protein] <=> But-2-enoyl-[acyl-carrier protein]. (3R)-3-Hydroxybutanoyl-[acyl-carrier protein] <=> But-2-enoyl-[acyl-carrier protein] + H2O (R04428, EC 2.3.1.86). Catalysed by fatty acid synthase subunit beta, fungi type: FAS1 (AWJ20_861).
4) But-2-enoyl-[acyl-carrier protein] <=> Butyryl-[acp]. Butyryl-[acp] + NADP+ <=> But-2-enoyl-[acyl-carrier protein] + NADPH + H+ (R04430, EC 2.3.1.86, 1.3.1.-). Catalysed by fatty acid synthase subunit beta, fungi type: FAS1; mitochondrial enoyl-[acyl-carrier protein] reductase / trans-2-enoyl-CoA reductase: ETR1 (AWJ20_1693).
5) Butyryl-[acp] + Malonyl-[acyl-carrier protein] <=> 3-Oxohexanoyl-[acp]. Butyryl-[acp] + Malonyl-[acyl-carrier protein] <=> 3-Oxohexanoyl-[acp] + CO2 + Acyl-carrier protein (R04952, EC 2.3.1.179, 2.3.1.86). Catalysed by fatty acid synthase subunit alpha, fungi type: FAS2; 3-oxoacyl-[acyl-carrier-protein] synthase II: CEM1.
6) 3-Oxohexanoyl-[acp] <=> (3R)-3-Hydroxyhexanoyl-[acyl-carrier protein]. (3R)-3-Hydroxyhexanoyl-[acyl-carrier protein] + NADP+ <=> 3-Oxohexanoyl-[acp] + NADPH + H+ (R04953, EC 1.1.1.100, 2.3.1.86). Catalysed by 3-oxoacyl-[acyl-carrier protein] reductase: SPS19; fatty acid synthase subunit alpha, fungi type: FAS2.
7) (3R)-3-Hydroxyhexanoyl-[acyl-carrier protein] <=> trans-Hex-2-enoyl-[acp]. (3R)-3-Hydroxyhexanoyl-[acyl-carrier protein] <=> trans-Hex-2-enoyl-[acp] + H2O (R04954, EC 2.3.1.86). Catalysed by fatty acid synthase subunit beta, fungi type: FAS1.
8) trans-Hex-2-enoyl-[acp] <=> Hexanoyl-[acp]. Hexanoyl-[acp] + NADP+ <=> trans-Hex-2-enoyl-[acp] + NADPH + H+ (R04956, EC 2.3.1.86, 1.3.1.-). Catalysed by fatty acid synthase subunit beta, fungi type: FAS1; mitochondrial enoyl-[acyl-carrier protein] reductase / trans-2-enoyl-CoA reductase: ETR1.
9) Hexanoyl-[acp] + Malonyl-[acyl-carrier protein] <=> 3-Oxooctanoyl-[acp]. Hexanoyl-[acp] + Malonyl-[acyl-carrier protein] <=> 3-Oxooctanoyl-[acp] + CO2 + Acyl-carrier protein (R04957, EC 2.3.1.179, 2.3.1.86). Catalysed by fatty acid synthase subunit alpha, fungi type: FAS2; 3-oxoacyl-[acyl-carrier-protein] synthase II: CEM1.
10) 3-Oxooctanoyl-[acp] <=> (3R)-3-Hydroxyoctanoyl-[acyl-carrier protein]. (3R)-3-Hydroxyoctanoyl-[acyl-carrier protein] + NADP+ <=> 3-Oxooctanoyl-[acp] + NADPH + H+ (R04536, EC 1.1.1.100, 2.3.1.86). Catalysed by 3-oxoacyl-[acyl-carrier protein] reductase: SPS19; fatty acid synthase subunit alpha, fungi type: FAS2.
11) (3R)-3-Hydroxyoctanoyl-[acyl-carrier protein] <=> trans-Oct-2-enoyl-[acp]. (3R)-3-Hydroxyoctanoyl-[acyl-carrier protein] <=> trans-Oct-2-enoyl-[acp] + H2O (R04537, EC 2.3.1.86). Catalysed by fatty acid synthase subunit beta, fungi type: FAS1.
12) trans-Oct-2-enoyl-[acp] <=> Octanoyl-[acp]. Octanoyl-[acp] + NADP+ <=> trans-Oct-2-enoyl-[acp] + NADPH + H+ (R04959, EC 2.3.1.86, 1.3.1.-). Catalysed by fatty acid synthase subunit beta, fungi type: FAS1; mitochondrial enoyl-[acyl-carrier protein] reductase / trans-2-enoyl-CoA reductase: ETR1.
13) Octanoyl-[acp] + Malonyl-[acyl-carrier protein] <=> 3-Oxodecanoyl-[acp]. Octanoyl-[acp] + Malonyl-[acyl-carrier protein] <=> 3-Oxodecanoyl-[acp] + CO2 + Acyl-carrier protein (R04960, EC 2.3.1.179, 2.3.1.86). Catalysed by fatty acid synthase subunit alpha, fungi type: FAS2; 3-oxoacyl-[acyl-carrier-protein] synthase II: CEM1.
14) 3-Oxodecanoyl-[acp] <=> (3R)-3-Hydroxydecanoyl-[acyl-carrier protein]. (3R)-3-Hydroxydecanoyl-[acyl-carrier protein] + NADP+ <=> 3-Oxodecanoyl-[acp] + NADPH (R04534, EC 1.1.1.100, 2.3.1.86). Catalysed by 3-oxoacyl-[acyl-carrier protein] reductase: SPS19; fatty acid synthase subunit alpha, fungi type: FAS2.
15) (3R)-3-Hydroxydecanoyl-[acyl-carrier protein] <=> trans-Dec-2-enoyl-[acp]. (3R)-3-Hydroxydecanoyl-[acyl-carrier protein] <=> trans-Dec-2-enoyl-[acp] + H2O (R04535, EC 2.3.1.86). Catalysed by fatty acid synthase subunit beta, fungi type: FAS1.
16) trans-Dec-2-enoyl-[acp] <=> Decanoyl-[acp]. Decanoyl-[acp] + NADP+ <=> trans-Dec-2-enoyl-[acp] + NADPH + H+ (R04962, EC 2.3.1.86, 1.3.1.-). Catalysed by fatty acid synthase subunit beta, fungi type: FAS1; mitochondrial enoyl-[acyl-carrier protein] reductase / trans-2-enoyl-CoA reductase: ETR1.
17) Decanoyl-[acp] + Malonyl-[acyl-carrier protein] <=> 3-Oxododecanoyl-[acp]. Decanoyl-[acp] + Malonyl-[acyl-carrier protein] <=> 3-Oxododecanoyl-[acp] + CO2 + Acyl-carrier protein (R04963, EC 2.3.1.179, 2.3.1.86). Catalysed by fatty acid synthase subunit alpha, fungi type: FAS2; 3-oxoacyl-[acyl-carrier-protein] synthase II: CEM1.
18) 3-Oxododecanoyl-[acp] <=> (3R)-3-Hydroxydodecanoyl-[acyl-carrier protein]. (3R)-3-Hydroxydodecanoyl-[acyl-carrier protein] + NADP+ <=> 3-Oxododecanoyl-[acp] + NADPH + H+ (R04964, EC 1.1.1.100, 2.3.1.86). Catalysed by 3-oxoacyl-[acyl-carrier protein] reductase: SPS19; fatty acid synthase subunit alpha, fungi type: FAS2.
19) (3R)-3-Hydroxydodecanoyl-[acyl-carrier protein] <=> trans-Dodec-2-enoyl-[acp]. (3R)-3-Hydroxydodecanoyl-[acyl-carrier protein] <=> trans-Dodec-2-enoyl-[acp] + H2O (R04965, EC 2.3.1.86). Catalysed by fatty acid synthase subunit beta, fungi type: FAS1.
20) trans-Dodec-2-enoyl-[acp] <=> Dodecanoyl-[acyl-carrier protein]. Dodecanoyl-[acyl-carrier protein] + NADP+ <=> trans-Dodec-2-enoyl-[acp] + NADPH + H+ (R04725, EC 2.3.1.86, 1.3.1.-). Catalysed by fatty acid synthase subunit beta, fungi type: FAS1; mitochondrial enoyl-[acyl-carrier protein] reductase / trans-2-enoyl-CoA reductase: ETR1.
21) Dodecanoyl-[acyl-carrier protein] + Malonyl-[acyl-carrier protein] <=> 3-Oxotetradecanoyl-[acp]. Dodecanoyl-[acyl-carrier protein] + Malonyl-[acyl-carrier protein] <=> 3-Oxotetradecanoyl-[acp] + CO2 + Acyl-carrier protein (R04726, EC 2.3.1.179, 2.3.1.86). Catalysed by fatty acid synthase subunit alpha, fungi type: FAS2; 3-oxoacyl-[acyl-carrier-protein] synthase II: CEM1.
22) 3-Oxotetradecanoyl-[acp] <=> (3R)-3-Hydroxytetradecanoyl-[acyl-carrier protein]. (3R)-3-Hydroxytetradecanoyl-[acyl-carrier protein] + NADP+ <=> 3-Oxotetradecanoyl-[acp] + NADPH + H+ (R04566, EC 1.1.1.100, 2.3.1.86). Catalysed by 3-oxoacyl-[acyl-carrier protein] reductase: SPS19; fatty acid synthase subunit alpha, fungi type: FAS2.
23) (3R)-3-Hydroxytetradecanoyl-[acyl-carrier protein] <=> trans-Tetradec-2-enoyl-[acp]. (3R)-3-Hydroxytetradecanoyl-[acyl-carrier protein] <=> trans-Tetradec-2-enoyl-[acp] + H2O (R04568, EC 2.3.1.86). Catalysed by fatty acid synthase subunit beta, fungi type: FAS1.
24) trans-Tetradec-2-enoyl-[acp] <=> Tetradecanoyl-[acp]. Tetradecanoyl-[acp] + NADP+ <=> trans-Tetradec-2-enoyl-[acp] + NADPH + H+ (R04967, EC 2.3.1.86, 1.3.1.-). Catalysed by fatty acid synthase subunit beta, fungi type: FAS1; mitochondrial enoyl-[acyl-carrier protein] reductase / trans-2-enoyl-CoA reductase: ETR1.
25) Tetradecanoyl-[acp] + Malonyl-[acyl-carrier protein] <=> 3-Oxohexadecanoyl-[acp]. Tetradecanoyl-[acp] + Malonyl-[acyl-carrier protein] <=> 3-Oxohexadecanoyl-[acp] + CO2 + Acyl-carrier protein (R04968, EC 2.3.1.179, 2.3.1.86). Catalysed by fatty acid synthase subunit alpha, fungi type: FAS2; 3-oxoacyl-[acyl-carrier-protein] synthase II: CEM1.
26) 3-Oxohexadecanoyl-[acp] <=> (3R)-3-Hydroxypalmitoyl-[acyl-carrier protein]. (3R)-3-Hydroxypalmitoyl-[acyl-carrier protein] + NADP+ <=> 3-Oxohexadecanoyl-[acp] + NADPH + H+ (R04543, EC 1.1.1.100, 2.3.1.86). Catalysed by 3-oxoacyl-[acyl-carrier protein] reductase: SPS19; fatty acid synthase subunit alpha, fungi type: FAS2.
27) (3R)-3-Hydroxypalmitoyl-[acyl-carrier protein] <=> trans-Hexadec-2-enoyl-[acp]. (3R)-3-Hydroxypalmitoyl-[acyl-carrier protein] <=> trans-Hexadec-2-enoyl-[acp] + H2O (R04544, EC 2.3.1.86). Catalysed by fatty acid synthase subunit beta, fungi type: FAS1.
28) trans-Hexadec-2-enoyl-[acp] <=> Hexadecanoyl-[acp]. Hexadecanoyl-[acp] + NADP+ <=> trans-Hexadec-2-enoyl-[acp] + NADPH + H+ (R04970, EC 2.3.1.86, 1.3.1.-). Catalysed by fatty acid synthase subunit beta, fungi type: FAS1; mitochondrial enoyl-[acyl-carrier protein] reductase / trans-2-enoyl-CoA reductase: ETR1.

Reaction sequence 2:
1) beta-D-Glucose 6-phosphate <=> D-Glucono-1,5-lactone 6-phosphate. beta-D-Glucose 6-phosphate + NADP+ <=> D-Glucono-1,5-lactone 6-phosphate + NADPH + H+ (R02736, EC 1.1.1.363, 1.1.1.49). Catalysed by glucose-6-phosphate 1-dehydrogenase: ZWF1 (AWJ20_1891). Alternatively: beta-D-Glucose 6-phosphate + NAD+ <=> D-Glucono-1,5-lactone 6-phosphate + NADH + H+ (R10907, EC 1.1.1.363). Catalysed by glucose-6-phosphate 1-dehydrogenase: ZWF1.
2) D-Glucono-1,5-lactone 6-phosphate <=> 6-Phospho-D-gluconate. D-Glucono-1,5-lactone 6-phosphate + H2O <=> 6-Phospho-D-gluconate (R02035, EC 3.1.1.31). Catalysed by 6-phosphogluconolactonase: SOL1 (AWJ20_1041).
3) 6-Phospho-D-gluconate <=> D-Ribulose 5-phosphate. 6-Phospho-D-gluconate + NADP+ <=> D-Ribulose 5-phosphate + CO2 + NADPH + H+ (R01528, EC 1.1.1.44). Catalysed by 6-phosphogluconate dehydrogenase: GND2 (AWJ20_3676). Alternatively: 6-Phospho-D-gluconate + NAD+ <=> D-Ribulose 5-phosphate + CO2 + NADH + H+ (R10221, EC 1.1.1.343). Catalysed by 6-phosphogluconate dehydrogenase: GND2.
4) D-Ribulose 5-phosphate <=> D-Xylulose 5-phosphate (R01529, EC 5.1.3.1). Catalysed by ribulose-phosphate 3-epimerase: RPE1 (AWJ20_1538).
5) From the product of step 3: D-Ribulose 5-phosphate <=> D-Ribose 5-phosphate. D-Ribose 5-phosphate <=> D-Ribulose 5-phosphate (R01056, EC 5.3.1.6). Catalysed by ribose 5-phosphate isomerase A: RKI1 (AWJ20_3737); ribose 5-phosphate isomerase B: AWJ20_2309.
6) D-Ribose 5-phosphate + D-Xylulose 5-phosphate <=> Sedoheptulose 7-phosphate + D-Glyceraldehyde 3-phosphate. Sedoheptulose 7-phosphate + D-Glyceraldehyde 3-phosphate <=> D-Ribose 5-phosphate + D-Xylulose 5-phosphate (R01641, EC 2.2.1.1). Catalysed by transketolase: TKL1 (AWJ20_3020).
7) Sedoheptulose 7-phosphate + D-Glyceraldehyde 3-phosphate <=> D-Erythrose 4-phosphate + D-Fructose 6-phosphate (R08575, EC 2.2.1.2). Catalysed by transaldolase: NQM1 (AWJ20_1207).
8) D-Erythrose 4-phosphate + D-Xylulose 5-phosphate <=> D-Fructose 6-phosphate + D-Glyceraldehyde 3-phosphate. D-Fructose 6-phosphate + D-Glyceraldehyde 3-phosphate <=> D-Erythrose 4-phosphate + D-Xylulose 5-phosphate (R01067, EC 2.2.1.1). Catalysed by transketolase: TKL1.
9) D-Fructose 6-phosphate <=> alpha-D-Glucose 6-phosphate. alpha-D-Glucose 6-phosphate <=> D-Fructose 6-phosphate (R13199, EC 5.3.1.9). Catalysed by glucose-6-phosphate isomerase: PGI1 (AWJ20_119).
10) alpha-D-Glucose 6-phosphate <=> beta-D-Glucose 6-phosphate (R02739, EC 5.1.3.15, 5.3.1.9). Catalysed by glucose-6-phosphate 1-epimerase: AWJ20_4873; glucose-6-phosphate isomerase: PGI1.

Reaction sequence 3:
1) Pyruvate <=> (S)-2-Acetolactate. (S)-2-Acetolactate + CO2 <=> 2 Pyruvate (R00226, EC 2.2.1.6). Catalysed by acetolactate synthase I/II/III large subunit: ILV2 (AWJ20_518); acetolactate synthase I/III small subunit: ILV6 (AWJ20_4143).
2) (S)-2-Acetolactate <=> 3-Hydroxy-3-methyl-2-oxobutanoic acid (R05071, EC 1.1.1.86). Catalysed by ketol-acid reductoisomerase: ILV5 (AWJ20_4053).
3) 3-Hydroxy-3-methyl-2-oxobutanoic acid => (R)-2,3-Dihydroxy-3-methylbutanoate. (R)-2,3-Dihydroxy-3-methylbutanoate + NADP+ <=> 3-Hydroxy-3-methyl-2-oxobutanoic acid + NADPH + H+ (R04440, EC 1.1.1.86). Catalysed by ketol-acid reductoisomerase: ILV5.
- Alternative to steps 2-3: (S)-2-Acetolactate => (R)-2,3-Dihydroxy-3-methylbutanoate. (R)-2,3-Dihydroxy-3-methylbutanoate + NADP+ <=> (S)-2-Acetolactate + NADPH + H+ (R04439, EC 1.1.1.86). Catalysed by ketol-acid reductoisomerase: ILV5.
4) (R)-2,3-Dihydroxy-3-methylbutanoate <=> 3-Methyl-2-oxobutanoic acid. (R)-2,3-Dihydroxy-3-methylbutanoate <=> 3-Methyl-2-oxobutanoic acid + H2O (R04441, EC 4.2.1.9). Catalysed by dihydroxy-acid dehydratase: ILV3 (AWJ20_3484).
5) 3-Methyl-2-oxobutanoic acid <=> L-Valine. L-Valine + 2-Oxoglutarate <=> 3-Methyl-2-oxobutanoic acid + L-Glutamate (R01214, EC 2.6.1.42). Catalysed by branched-chain amino acid aminotransferase: BAT1 (AWJ20_2199), BAT2 (AWJ20_3272).
6) New starting compound: 2-Oxobutanoate <=> (S)-2-Aceto-2-hydroxybutanoate. Pyruvate + 2-Oxobutanoate <=> (S)-2-Aceto-2-hydroxybutanoate + CO2 (R08648, EC 2.2.1.6). Catalysed by acetolactate synthase I/II/III large subunit: ILV2; acetolactate synthase I/III small subunit: ILV6.
7) (S)-2-Aceto-2-hydroxybutanoate <=> (R)-3-Hydroxy-3-methyl-2-oxopentanoate (R05069, EC 1.1.1.86). Catalysed by ketol-acid reductoisomerase: ILV5.
8) (R)-3-Hydroxy-3-methyl-2-oxopentanoate => (R)-2,3-Dihydroxy-3-methylpentanoate. (R)-2,3-Dihydroxy-3-methylpentanoate + NADP+ <=> (R)-3-Hydroxy-3-methyl-2-oxopentanoate + NADPH + H+ (R05068, EC 1.1.1.86). Catalysed by ketol-acid reductoisomerase: ILV5.
9) (R)-2,3-Dihydroxy-3-methylpentanoate <=> (S)-3-Methyl-2-oxopentanoic acid. (R)-2,3-Dihydroxy-3-methylpentanoate <=> (S)-3-Methyl-2-oxopentanoic acid + H2O (R05070, EC 4.2.1.9). Catalysed by dihydroxy-acid dehydratase: ILV3.
10) (S)-3-Methyl-2-oxopentanoic acid <=> L-Isoleucine. L-Isoleucine + 2-Oxoglutarate <=> (S)-3-Methyl-2-oxopentanoic acid + L-Glutamate (R02199, EC 2.6.1.42). Catalysed by branched-chain amino acid aminotransferase: BAT1, BAT2.

Reaction sequence 4 (genes listed for only part of it):
1) 5-Phospho-alpha-D-ribose 1-diphosphate + L-Glutamine <=> 5-Phosphoribosylamine. 5-Phosphoribosylamine + Diphosphate + L-Glutamate <=> L-Glutamine + 5-Phospho-alpha-D-ribose 1-diphosphate + H2O (R01072, EC 2.4.2.14). Catalysed by amidophosphoribosyltransferase: ADE4 (AWJ20_2675).
2) 5-Phosphoribosylamine <=> 5'-Phosphoribosylglycinamide. ATP + 5-Phosphoribosylamine + Glycine <=> ADP + Orthophosphate + 5'-Phosphoribosylglycinamide (R04144, EC 6.3.4.13). Catalysed by phosphoribosylamine--glycine ligase / phosphoribosylformylglycinamidine cyclo-ligase: ADE5 (AWJ20_310).
3) 5'-Phosphoribosylglycinamide <=> 5'-Phosphoribosyl-N-formylglycinamide. 10-Formyltetrahydrofolate + 5'-Phosphoribosylglycinamide <=> Tetrahydrofolate + 5'-Phosphoribosyl-N-formylglycinamide (R04325, EC 2.1.2.2). Catalysed by phosphoribosylglycinamide formyltransferase: ADE8 (AWJ20_675).
4) 5'-Phosphoribosyl-N-formylglycinamide <=> 2-(Formamido)-N1-(5'-phosphoribosyl)acetamidine. ATP + 5'-Phosphoribosyl-N-formylglycinamide + L-Glutamine + H2O <=> ADP + Orthophosphate + 2-(Formamido)-N1-(5'-phosphoribosyl)acetamidine + L-Glutamate (R04463, EC 6.3.5.3). Catalysed by phosphoribosylformylglycinamidine synthase: ADE6 (AWJ20_4645).
5) 2-(Formamido)-N1-(5'-phosphoribosyl)acetamidine <=> Aminoimidazole ribotide. ATP + 2-(Formamido)-N1-(5'-phosphoribosyl)acetamidine <=> ADP + Orthophosphate + Aminoimidazole ribotide (R04208, EC 6.3.3.1). Catalysed by phosphoribosylamine--glycine ligase / phosphoribosylformylglycinamidine cyclo-ligase: ADE5.
6) Aminoimidazole ribotide <=> 5-Carboxyamino-1-(5-phospho-D-ribosyl)imidazole. Reaction R07404. No gene is listed for this step.
7) 5-Carboxyamino-1-(5-phospho-D-ribosyl)imidazole <=> 1-(5-Phospho-D-ribosyl)-5-amino-4-imidazolecarboxylate. Reaction R07405. No gene is listed for this step.
- Alternative to steps 6-7: Aminoimidazole ribotide <=> 1-(5-Phospho-D-ribosyl)-5-amino-4-imidazolecarboxylate. 1-(5-Phospho-D-ribosyl)-5-amino-4-imidazolecarboxylate <=> Aminoimidazole ribotide + CO2 (R04209, EC 4.1.1.21). Catalysed by phosphoribosylaminoimidazole carboxylase: ADE2 (AWJ20_1637).
8) 1-(5-Phospho-D-ribosyl)-5-amino-4-imidazolecarboxylate <=> 1-(5'-Phosphoribosyl)-5-amino-4-(N-succinocarboxamide)-imidazole. ATP + 1-(5-Phospho-D-ribosyl)-5-amino-4-imidazolecarboxylate + L-Aspartate <=> ADP + Orthophosphate + 1-(5'-Phosphoribosyl)-5-amino-4-(N-succinocarboxamide)-imidazole (R04591, EC 6.3.2.6). Catalysed by phosphoribosylaminoimidazole-succinocarboxamide synthase: ADE1 (AWJ20_3922).
9) 1-(5'-Phosphoribosyl)-5-amino-4-(N-succinocarboxamide)-imidazole <=> 1-(5'-Phosphoribosyl)-5-amino-4-imidazolecarboxamide. 1-(5'-Phosphoribosyl)-5-amino-4-(N-succinocarboxamide)-imidazole <=> Fumarate + 1-(5'-Phosphoribosyl)-5-amino-4-imidazolecarboxamide (R04559, EC 4.3.2.2). Catalysed by adenylosuccinate lyase: ADE13 (AWJ20_2881).
10) 1-(5'-Phosphoribosyl)-5-amino-4-imidazolecarboxamide <=> 1-(5'-Phosphoribosyl)-5-formamido-4-imidazolecarboxamide. 10-Formyltetrahydrofolate + 1-(5'-Phosphoribosyl)-5-amino-4-imidazolecarboxamide <=> Tetrahydrofolate + 1-(5'-Phosphoribosyl)-5-formamido-4-imidazolecarboxamide (R04560, EC 2.1.2.3). Catalysed by phosphoribosylaminoimidazolecarboxamide formyltransferase / IMP cyclohydrolase: ADE17 (AWJ20_3057).
11) 1-(5'-Phosphoribosyl)-5-formamido-4-imidazolecarboxamide <=> IMP. IMP + H2O <=> 1-(5'-Phosphoribosyl)-5-formamido-4-imidazolecarboxamide (R01127, EC 3.5.4.10). Catalysed by phosphoribosylaminoimidazolecarboxamide formyltransferase / IMP cyclohydrolase: ADE17.

Reaction sequence 5:
1) alpha-D-Glucose <=> alpha-D-Glucose 6-phosphate. ATP + alpha-D-Glucose <=> ADP + alpha-D-Glucose 6-phosphate (R01786, EC 2.7.1.1). Catalysed by hexokinase: HXK2 (AWJ20_2590), GLK1 (AWJ20_361), HXK2 (AWJ20_4024).
2) alpha-D-Glucose 6-phosphate <=> D-Fructose 6-phosphate. Reaction R13199 (PGI1), as in step 9 of reaction sequence 2.
3) D-Fructose 6-phosphate <=> D-Fructose 1,6-bisphosphate. ATP + D-Fructose 6-phosphate <=> ADP + D-Fructose 1,6-bisphosphate (R00756, EC 2.7.1.11). Catalysed by 6-phosphofructokinase 1: PFK2 (AWJ20_1386).
4) D-Fructose 1,6-bisphosphate <=> Glycerone phosphate + D-Glyceraldehyde 3-phosphate (R01068, EC 4.1.2.13). Catalysed by fructose-bisphosphate aldolase, class II: AWJ20_2856, FBA1 (AWJ20_3601).
5) Glycerone phosphate <=> D-Glyceraldehyde 3-phosphate. D-Glyceraldehyde 3-phosphate <=> Glycerone phosphate (R01015, EC 5.3.1.1). Catalysed by triosephosphate isomerase (TIM): TPI1 (AWJ20_781).
6) D-Glyceraldehyde 3-phosphate <=> 3-Phospho-D-glyceroyl phosphate. D-Glyceraldehyde 3-phosphate + Orthophosphate + NAD+ <=> 3-Phospho-D-glyceroyl phosphate + NADH + H+ (R01061, EC 1.2.1.12). Catalysed by glyceraldehyde 3-phosphate dehydrogenase (phosphorylating): TDH3 (AWJ20_2606), TDH1 (AWJ20_3419).
7) 3-Phospho-D-glyceroyl phosphate <=> 3-Phospho-D-glycerate. ATP + 3-Phospho-D-glycerate <=> ADP + 3-Phospho-D-glyceroyl phosphate (R01512, EC 2.7.2.3). Catalysed by phosphoglycerate kinase: PGK1 (AWJ20_4625).
8) 3-Phospho-D-glycerate <=> 2-Phospho-D-glycerate. 2-Phospho-D-glycerate <=> 3-Phospho-D-glycerate (R01518, EC 5.4.2.11). Catalysed by 2,3-bisphosphoglycerate-dependent phosphoglycerate mutase: GPM1 (AWJ20_3815).
9) 2-Phospho-D-glycerate <=> Phosphoenolpyruvate. 2-Phospho-D-glycerate <=> Phosphoenolpyruvate + H2O (R00658, EC 4.2.1.11). Catalysed by enolase 1/2/3: ENO1 (AWJ20_1925).
10) Phosphoenolpyruvate <=> Pyruvate. ATP + Pyruvate <=> ADP + Phosphoenolpyruvate (R00200, EC 2.7.1.40). Catalysed by pyruvate kinase: CDC19 (AWJ20_2521).

Reaction sequence 6:
1) L-Leucine <=> 4-Methyl-2-oxopentanoate. L-Leucine + 2-Oxoglutarate <=> 4-Methyl-2-oxopentanoate + L-Glutamate (R01090, EC 2.6.1.42). Catalysed by branched-chain amino acid aminotransferase: BAT1, BAT2.
2) 4-Methyl-2-oxopentanoate + Enzyme N6-(lipoyl)lysine => [Dihydrolipoyllysine-residue (2-methylpropanoyl)transferase] S-(3-methylbutanoyl)dihydrolipoyllysine. 4-Methyl-2-oxopentanoate + Thiamin diphosphate <=> 3-Methyl-1-hydroxybutyl-ThPP + CO2 (R07601, EC 1.2.4.4). Catalysed by 2-oxoisovalerate dehydrogenase E1 component subunit alpha: PDA1 (AWJ20_2913); 2-oxoisovalerate dehydrogenase E1 component subunit beta: PDB1 (AWJ20_885). Then: 3-Methyl-1-hydroxybutyl-ThPP + Enzyme N6-(lipoyl)lysine <=> [Dihydrolipoyllysine-residue (2-methylpropanoyl)transferase] S-(3-methylbutanoyl)dihydrolipoyllysine + Thiamin diphosphate (R07602, EC 1.2.4.4). Catalysed by 2-oxoisovalerate dehydrogenase E1 component subunit alpha: PDA1; 2-oxoisovalerate dehydrogenase E1 component subunit beta: PDB1.
3) [Dihydrolipoyllysine-residue (2-methylpropanoyl)transferase] S-(3-methylbutanoyl)dihydrolipoyllysine <=> 3-Methylbutanoyl-CoA + Enzyme N6-(dihydrolipoyl)lysine. 3-Methylbutanoyl-CoA + Enzyme N6-(dihydrolipoyl)lysine <=> CoA + [Dihydrolipoyllysine-residue (2-methylpropanoyl)transferase] S-(3-methylbutanoyl)dihydrolipoyllysine (R04097, EC 2.3.1.168). Catalysed by 2-oxoisovalerate dehydrogenase E2 component (dihydrolipoyl transacylase): KGD2 (AWJ20_1923).
4) Enzyme N6-(dihydrolipoyl)lysine <=> Enzyme N6-(lipoyl)lysine. Enzyme N6-(dihydrolipoyl)lysine + NAD+ <=> Enzyme N6-(lipoyl)lysine + NADH + H+ (R07618, EC 1.8.1.4). Catalysed by dihydrolipoyl dehydrogenase: LPD1 (AWJ20_96).
5) From the product of step 3: 3-Methylbutanoyl-CoA <=> 3-Methylcrotonyl-CoA. 3-Methylbutanoyl-CoA + FAD <=> 3-Methylcrotonyl-CoA + FADH2 (R04095, EC 1.3.8.4, 1.3.8.7). Catalysed by acyl-CoA dehydrogenase: AWJ20_2392; isovaleryl-CoA dehydrogenase: AWJ20_3827.
6) 3-Methylcrotonyl-CoA <=> 3-Methylglutaconyl-CoA. ATP + 3-Methylcrotonyl-CoA + HCO3- <=> ADP + Orthophosphate + 3-Methylglutaconyl-CoA (R04138, EC 6.4.1.4). Catalysed by 3-methylcrotonyl-CoA carboxylase alpha subunit: DUR1 (AWJ20_1025); 3-methylcrotonyl-CoA carboxylase beta subunit: AWJ20_3826.
7) 3-Methylglutaconyl-CoA <=> (S)-3-Hydroxy-3-methylglutaryl-CoA. (S)-3-Hydroxy-3-methylglutaryl-CoA <=> 3-Methylglutaconyl-CoA + H2O (R02085, EC 4.2.1.18). Catalysed by methylglutaconyl-CoA hydratase: EHD3 (AWJ20_3311).
8) (S)-3-Hydroxy-3-methylglutaryl-CoA <=> Acetoacetate. (S)-3-Hydroxy-3-methylglutaryl-CoA <=> Acetyl-CoA + Acetoacetate (R01360, EC 4.1.3.4). Catalysed by hydroxymethylglutaryl-CoA lyase: AWJ20_2986.

Reaction sequence 7 (genes listed for only part of it):
1) L-Methionine <=> S-Adenosyl-L-methionine. Orthophosphate + Diphosphate + S-Adenosyl-L-methionine <=> ATP + L-Methionine + H2O (R00177, EC 2.5.1.6). Catalysed by S-adenosylmethionine synthetase: SAM2 (AWJ20_4332).
2) S-Adenosyl-L-methionine <=> S-Adenosylmethioninamine. S-Adenosyl-L-methionine + H+ <=> S-Adenosylmethioninamine + CO2 (R00178, EC 4.1.1.50). Catalysed by S-adenosylmethionine decarboxylase: SPE2 (AWJ20_2448).
3) S-Adenosylmethioninamine <=> 5'-Methylthioadenosine. S-Adenosylmethioninamine + Putrescine <=> 5'-Methylthioadenosine + Spermidine (R01920, EC 2.5.1.16). Catalysed by spermidine synthase: SPE3 (AWJ20_2475), SPE3 (AWJ20_4115).
4) 5'-Methylthioadenosine <=> 5-Methylthio-D-ribose. Reaction R01401. No gene is listed for this step.
5) 5-Methylthio-D-ribose <=> S-Methyl-5-thio-D-ribose 1-phosphate. Reaction R04143. No gene is listed for this step.
- Alternative to steps 4-5: 5'-Methylthioadenosine <=> S-Methyl-5-thio-D-ribose 1-phosphate. 5'-Methylthioadenosine + Orthophosphate <=> Adenine + S-Methyl-5-thio-D-ribose 1-phosphate (R01402, EC 2.4.2.28). Catalysed by 5'-methylthioadenosine phosphorylase: MEU1 (AWJ20_3143).
6) S-Methyl-5-thio-D-ribose 1-phosphate <=> S-Methyl-5-thio-D-ribulose 1-phosphate (R04420, EC 5.3.1.23). Catalysed by methylthioribose-1-phosphate isomerase: MRI1 (AWJ20_4187).
7) S-Methyl-5-thio-D-ribulose 1-phosphate <=> 2,3-Diketo-5-methylthiopentyl-1-phosphate. S-Methyl-5-thio-D-ribulose 1-phosphate <=> 2,3-Diketo-5-methylthiopentyl-1-phosphate + H2O (R07392, EC 4.2.1.109). Catalysed by methylthioribulose-1-phosphate dehydratase: MDE1 (AWJ20_4526).
8) 2,3-Diketo-5-methylthiopentyl-1-phosphate <=> 2-Hydroxy-3-keto-5-methylthiopentenyl-1-phosphate. Reaction R07393. No gene is listed for this step.
9) 2-Hydroxy-3-keto-5-methylthiopentenyl-1-phosphate <=> 1,2-Dihydroxy-5-(methylthio)pent-1-en-3-one. Reaction R07394. No gene is listed for this step.
- Alternative to steps 8-9: 2,3-Diketo-5-methylthiopentyl-1-phosphate <=> 1,2-Dihydroxy-5-(methylthio)pent-1-en-3-one. 2,3-Diketo-5-methylthiopentyl-1-phosphate + H2O <=> 1,2-Dihydroxy-5-(methylthio)pent-1-en-3-one + Orthophosphate (R07395, EC 3.1.3.77). Catalysed by enolase-phosphatase E1: UTR4 (AWJ20_5096).
10) 1,2-Dihydroxy-5-(methylthio)pent-1-en-3-one <=> 4-Methylthio-2-oxobutanoic acid. 1,2-Dihydroxy-5-(methylthio)pent-1-en-3-one + Oxygen <=> 4-Methylthio-2-oxobutanoic acid + Formate (R07364, EC 1.13.11.54). Catalysed by 1,2-dihydroxy-3-keto-5-methylthiopentene dioxygenase: ADI1 (AWJ20_4826).
11) 4-Methylthio-2-oxobutanoic acid => L-Methionine. Reaction R07396 or R12507. No gene is listed for this step.

Reaction sequence 8:
1) Oxaloacetate + Acetyl-CoA <=> Citrate. Citrate + CoA <=> Acetyl-CoA + H2O + Oxaloacetate (R00351, EC 2.3.3.1, 2.3.3.5). Catalysed by citrate synthase: CIT1 (AWJ20_4116); 2-methylcitrate synthase: CIT1 (AWJ20_3266).
2) Citrate <=> Isocitrate. Citrate <=> cis-Aconitate + H2O (R01325, EC 4.2.1.3). Catalysed by aconitate hydratase: ACO1 (AWJ20_1455). Then: Isocitrate <=> cis-Aconitate + H2O (R01900, EC 4.2.1.3). Catalysed by aconitate hydratase: ACO1. Alternatively: Citrate <=> Isocitrate (R01324, EC 4.2.1.3). Catalysed by aconitate hydratase: ACO1.
3) Isocitrate <=> 2-Oxoglutarate. Isocitrate + NADP+ <=> Oxalosuccinate + NADPH + H+ (R01899, EC 1.1.1.42). Catalysed by isocitrate dehydrogenase: IDP2 (AWJ20_938). Then: Oxalosuccinate <=> 2-Oxoglutarate + CO2 (R00268, EC 1.1.1.42). Catalysed by isocitrate dehydrogenase: IDP2. Alternatively: Isocitrate + NADP+ <=> 2-Oxoglutarate + CO2 + NADPH + H+ (R00267, EC 1.1.1.42). Catalysed by isocitrate dehydrogenase: IDP2. Alternatively: Isocitrate + NAD+ <=> 2-Oxoglutarate + CO2 + NADH + H+ (R00709, EC 1.1.1.41). Catalysed by isocitrate dehydrogenase (NAD+): IDH1 (AWJ20_1546), IDH2 (AWJ20_2295).

Reaction sequence 9:
1) Oxaloacetate <=> Phosphoenolpyruvate. ATP + Oxaloacetate <=> ADP + Phosphoenolpyruvate + CO2 (R00341, EC 4.1.1.49). Catalysed by phosphoenolpyruvate carboxykinase (ATP): PCK1 (AWJ20_729).
2) Phosphoenolpyruvate <=> 2-Phospho-D-glycerate. Reaction R00658 (ENO1), as in step 9 of reaction sequence 5.
3) 2-Phospho-D-glycerate <=> 3-Phospho-D-glycerate. Reaction R01518 (GPM1), as in step 8 of reaction sequence 5.
4) 3-Phospho-D-glycerate <=> 3-Phospho-D-glyceroyl phosphate. Reaction R01512 (PGK1), as in step 7 of reaction sequence 5.
5) 3-Phospho-D-glyceroyl phosphate <=> D-Glyceraldehyde 3-phosphate. Reaction R01061 (TDH3, TDH1), as in step 6 of reaction sequence 5.
6) D-Glyceraldehyde 3-phosphate <=> Glycerone phosphate. Reaction R01015 (TPI1), as in step 5 of reaction sequence 5.
7) Glycerone phosphate + D-Glyceraldehyde 3-phosphate <=> D-Fructose 1,6-bisphosphate. Reaction R01068 (AWJ20_2856, FBA1), as in step 4 of reaction sequence 5.
8) D-Fructose 1,6-bisphosphate <=> D-Fructose 6-phosphate. D-Fructose 1,6-bisphosphate + H2O <=> D-Fructose 6-phosphate + Orthophosphate (R00762, EC 3.1.3.11). Catalysed by fructose-1,6-bisphosphatase I: FBP1 (AWJ20_3297).

Reaction sequence 10:
1) Glycine <=> 5-Aminolevulinate. Succinyl-CoA + Glycine <=> 5-Aminolevulinate + CoA + CO2 (R00830, EC 2.3.1.37). Catalysed by 5-aminolevulinate synthase: HEM1 (AWJ20_1310).
2) 5-Aminolevulinate <=> Porphobilinogen. 2 5-Aminolevulinate <=> Porphobilinogen + 2 H2O (R00036, EC 4.2.1.24). Catalysed by porphobilinogen synthase: HEM2 (AWJ20_680).
3) Porphobilinogen <=> Hydroxymethylbilane. 4 Porphobilinogen + H2O <=> Hydroxymethylbilane + 4 Ammonia (R00084, EC 2.5.1.61). Catalysed by hydroxymethylbilane synthase: HEM3 (AWJ20_735).
4) Hydroxymethylbilane <=> Uroporphyrinogen III. Hydroxymethylbilane <=> Uroporphyrinogen III + H2O (R03165, EC 4.2.1.75). Catalysed by uroporphyrinogen-III synthase: HEM4 (AWJ20_3605).
5) Uroporphyrinogen III <=> Coproporphyrinogen III. Uroporphyrinogen III <=> Coproporphyrinogen III + 4 CO2 (R03197, EC 4.1.1.37). Catalysed by uroporphyrinogen decarboxylase: HEM12 (AWJ20_2704).
6) Coproporphyrinogen III <=> Protoporphyrinogen IX. Coproporphyrinogen III + Oxygen <=> Protoporphyrinogen IX + 2 CO2 + 2 H2O (R03220, EC 1.3.3.3). Catalysed by coproporphyrinogen III oxidase: HEM13 (AWJ20_5021).
7) Protoporphyrinogen IX <=> Protoporphyrin. Protoporphyrinogen IX + 3 Oxygen <=> Protoporphyrin + 3 Hydrogen peroxide (R03222, EC 1.3.3.4). Catalysed by protoporphyrinogen/coproporphyrinogen III oxidase: HEM14 (AWJ20_1714).
8) Protoporphyrin <=> Heme. Protoporphyrin + Fe2+ <=> Heme + 2 H+ (R00310, EC 4.98.1.1). Catalysed by protoporphyrin/coproporphyrin ferrochelatase: HEM15 (AWJ20_2559).

Reaction sequence 11:
1) Phosphoenolpyruvate + D-Erythrose 4-phosphate <=> 2-Dehydro-3-deoxy-D-arabino-heptonate 7-phosphate. Phosphoenolpyruvate + D-Erythrose 4-phosphate + H2O <=> 2-Dehydro-3-deoxy-D-arabino-heptonate 7-phosphate + Orthophosphate (R01826, EC 2.5.1.54). Catalysed by 3-deoxy-7-phosphoheptulonate synthase: AWJ20_229, ARO4 (AWJ20_328), ARO3 (AWJ20_4852).
2) 2-Dehydro-3-deoxy-D-arabino-heptonate 7-phosphate <=> 3-Dehydroquinate. 2-Dehydro-3-deoxy-D-arabino-heptonate 7-phosphate <=> 3-Dehydroquinate + Orthophosphate (R03083, EC 4.2.3.4). Catalysed by pentafunctional AROM polypeptide: ARO1 (AWJ20_2499).
3) 3-Dehydroquinate <=> 3-Dehydroshikimate. 3-Dehydroquinate <=> 3-Dehydroshikimate + H2O (R03084, EC 4.2.1.10). Catalysed by pentafunctional AROM polypeptide: ARO1.
4) 3-Dehydroshikimate <=> Shikimate. Shikimate + NADP+ <=> 3-Dehydroshikimate + NADPH + H+ (R02413, EC 1.1.1.25). Catalysed by pentafunctional AROM polypeptide: ARO1.
5) Shikimate <=> Shikimate 3-phosphate. ATP + Shikimate <=> ADP + Shikimate 3-phosphate (R02412, EC 2.7.1.71). Catalysed by pentafunctional AROM polypeptide: ARO1.
6) Shikimate 3-phosphate <=> 5-O-(1-Carboxyvinyl)-3-phosphoshikimate. Phosphoenolpyruvate + Shikimate 3-phosphate <=> Orthophosphate + 5-O-(1-Carboxyvinyl)-3-phosphoshikimate (R03460, EC 2.5.1.19). Catalysed by pentafunctional AROM polypeptide: ARO1.
7) 5-O-(1-Carboxyvinyl)-3-phosphoshikimate <=> Chorismate. 5-O-(1-Carboxyvinyl)-3-phosphoshikimate <=> Chorismate + Orthophosphate (R01714, EC 4.2.3.5). Catalysed by chorismate synthase: ARO2 (AWJ20_3390).

Reaction sequence 12 (genes listed for only part of it):
1) 4-Hydroxybenzoate + all-trans-Polyprenyl diphosphate <=> 4-Hydroxy-3-polyprenylbenzoate. all-trans-Polyprenyl diphosphate + 4-Hydroxybenzoate <=> 4-Hydroxy-3-polyprenylbenzoate + Diphosphate (R05000, EC 2.5.1.39). Catalysed by 4-hydroxybenzoate polyprenyltransferase: COQ2 (AWJ20_2582).
2) 4-Hydroxy-3-polyprenylbenzoate <=> 3,4-Dihydroxy-5-polyprenylbenzoate. 4-Hydroxy-3-polyprenylbenzoate + 2 Reduced [2Fe-2S] ferredoxin + Oxygen + 2 H+ <=> 3,4-Dihydroxy-5-polyprenylbenzoate + 2 Oxidized [2Fe-2S] ferredoxin + H2O (R08770, EC 1.14.15.45). Catalysed by 4-hydroxy-3-polyprenylbenzoate 5-hydroxylase / 2-methoxy-6-polyprenylphenol 4-hydroxylase: COQ6 (AWJ20_3931).
3) 3,4-Dihydroxy-5-polyprenylbenzoate <=> 3-Methoxy-4-hydroxy-5-polyprenylbenzoate. 3,4-Dihydroxy-5-polyprenylbenzoate + S-Adenosyl-L-methionine <=> 3-Methoxy-4-hydroxy-5-polyprenylbenzoate + S-Adenosyl-L-homocysteine (R08771, EC 2.1.1.114). Catalysed by polyprenyldihydroxybenzoate methyltransferase / 3-demethylubiquinol 3-O-methyltransferase: COQ3 (AWJ20_5240).
4) 3-Methoxy-4-hydroxy-5-polyprenylbenzoate <=> 2-Polyprenyl-6-methoxyphenol. 3-Methoxy-4-hydroxy-5-polyprenylbenzoate <=> 2-Polyprenyl-6-methoxyphenol + CO2 (R08772, EC 4.1.1.130). Catalysed by 4-hydroxy-3-methoxy-5-polyprenylbenzoate decarboxylase: COQ4 (AWJ20_4391).
5) 2-Polyprenyl-6-methoxyphenol <=> 2-Methoxy-6-all-trans-polyprenyl-1,4-benzoquinol. 2-Polyprenyl-6-methoxyphenol + 2 Reduced [2Fe-2S] ferredoxin + Oxygen + 2 H+ <=> 2-Methoxy-6-all-trans-polyprenyl-1,4-benzoquinol + 2 Oxidized [2Fe-2S] ferredoxin + H2O (R13426, EC 1.14.15.46). Catalysed by 4-hydroxy-3-polyprenylbenzoate 5-hydroxylase / 2-methoxy-6-polyprenylphenol 4-hydroxylase: COQ6.
6) 2-Methoxy-6-all-trans-polyprenyl-1,4-benzoquinol <=> 5-Methoxy-2-methyl-3-(all-trans-polyprenyl)benzene-1,4-diol. S-Adenosyl-L-methionine + 2-Methoxy-6-all-trans-polyprenyl-1,4-benzoquinol <=> S-Adenosyl-L-homocysteine + 5-Methoxy-2-methyl-3-(all-trans-polyprenyl)benzene-1,4-diol (R09737, EC 2.1.1.201). Catalysed by 2-methoxy-6-polyprenyl-1,4-benzoquinol methylase: COQ5 (AWJ20_1986).
7) 5-Methoxy-2-methyl-3-(all-trans-polyprenyl)benzene-1,4-diol => 2-Polyprenyl-3-methyl-6-methoxy-1,4-benzoquinone. Reaction R13456. No gene is listed for this step.

Name of this pathway: Metabolic pathways - Sugiyamaella lignohabitans
KEGG pathway slb01100
Class: Pathway map
